One subsystem of AGORA2 Enterococcus faecium UAA721, a genome-scale metabolic model of Enterococcus faecium UAA721, version 2.01: 18 reactions and 3 genes.

1. Hydrolysis of L-alanyl-L-aspartate, EC 3.4.11.23
   L-alanyl-L-aspartate + H2O <-> L-alanine + L-aspartate  (cytosol)
   Genes: SKC_RS10910 or SKC_RS11145 or SKC_RS09175

2. Hydrolysis of L-alanyl-L-glutamine, EC 3.4.11.23
   L-alanyl-L-glutamine + H2O <-> L-alanine + L-glutamine  (cytosol)
   Genes: SKC_RS10910 or SKC_RS11145 or SKC_RS09175

3. Hydrolysis of L-alanyl-L-glutamate, EC 3.4.11.23
   L-alanyl-L-glutamate + H2O <-> L-alanine + L-glutamate  (cytosol)
   Genes: SKC_RS10910 or SKC_RS11145 or SKC_RS09175

4. Hydrolysis of L-alanylglycine, EC 3.4.11.23
   L-alanylglycine + H2O <-> L-alanine + Glycine  (cytosol)
   Genes: SKC_RS10910 or SKC_RS11145 or SKC_RS09175

5. Hydrolysis of L-alanyl-L-histidine, EC 3.4.11.23
   L-alanyl-L-histidine + H2O <-> L-alanine + L-histidine  (cytosol)
   Genes: SKC_RS10910 or SKC_RS11145 or SKC_RS09175

6. Hydrolysis of L-alanyl-L-leucine, EC 3.4.11.23
   L-alanyl-L-leucine + H2O <-> L-alanine + L-leucine  (cytosol)
   Genes: SKC_RS10910 or SKC_RS11145 or SKC_RS09175

7. Hydrolysis of L-alanyl-L-threonine, EC 3.4.11.23
   L-alanyl-L-threonine + H2O <-> L-alanine + L-threonine  (cytosol)
   Genes: SKC_RS10910 or SKC_RS11145 or SKC_RS09175

8. Hydrolysis of L-methionyl-L-alanine, EC 3.4.11.23
   H2O + L-methionyl-L-alanine <-> L-alanine + L-methionine  (cytosol)
   Genes: SKC_RS10910 or SKC_RS11145 or SKC_RS09175

9. Hydrolysis of Glycyl-L-methionine, EC 3.4.11.23
   Glycyl-L-methionine + H2O <-> Glycine + L-methionine  (cytosol)
   Genes: SKC_RS10910 or SKC_RS11145 or SKC_RS09175

10. Hydrolysis of Glycyl-L-asparagine, EC 3.4.11.23
   Glycyl-L-asparagine + H2O <-> L-asparagine + Glycine  (cytosol)
   Genes: SKC_RS10910 or SKC_RS11145 or SKC_RS09175

11. Hydrolysis of Glycyl-L-aspartate, EC 3.4.11.23
   Glycyl-L-aspartate + H2O <-> L-aspartate + Glycine  (cytosol)
   Genes: SKC_RS10910 or SKC_RS11145 or SKC_RS09175

12. Hydrolysis of Glycyl-L-glutamine, EC 3.4.11.23
   Glycyl-L-glutamine + H2O <-> L-glutamine + Glycine  (cytosol)
   Genes: SKC_RS10910 or SKC_RS11145 or SKC_RS09175

13. Hydrolysis of Glycyl-L-glutamate, EC 3.4.11.23
   Glycyl-L-glutamate + H2O <-> L-glutamate + Glycine  (cytosol)
   Genes: SKC_RS10910 or SKC_RS11145 or SKC_RS09175

14. Hydrolysis of Glycylleucine, EC 3.4.11.2
   Glycylleucine + H2O <-> Glycine + L-leucine  (cytosol)
   Genes: SKC_RS10910 or SKC_RS11145 or SKC_RS09175

15. Hydrolysis of Glycylphenylalanine, EC 3.4.11.2
   Glycylphenylalanine + H2O <-> Glycine + L-phenylalanine  (cytosol)
   Genes: SKC_RS10910 or SKC_RS11145 or SKC_RS09175

16. Hydrolysis of Prolylglycine, EC 3.4.13.18
   Glycylproline + H2O <-> Glycine + L-proline  (cytosol)
   Genes: SKC_RS10910 or SKC_RS11145 or SKC_RS09175

17. Hydrolysis of Glycyl-L-tyrosine, EC 3.4.11.23
   Glycyl-L-tyrosine + H2O <-> Glycine + L-tyrosine  (cytosol)
   Genes: SKC_RS10910 or SKC_RS11145 or SKC_RS09175

18. Gly-Cys aminopeptidase
   Gly-Cys + H2O -> L-cysteine + Glycine  (cytosol)
   Genes: SKC_RS10910 or SKC_RS11145 or SKC_RS09175

Subsystem: Peptide metabolism